One subsystem of Dyadobacter_sp_SG02 (AuReMe/HoloInteract), a genome-scale metabolic model of Dyadobacter sp. SG02: 3 reactions and 3 genes.

1. glycerol-3-phosphate 1-O-acyltransferase PlsY
   an acyl-CoA + sn-glycerol 3-phosphate => a 2-lysophosphatidate + CoA  (cytosol)
   Genes: BMW93_RS33645

2. 1-acyl-sn-glycerol-3-phosphate acyltransferase
   an acyl-CoA + a 2-lysophosphatidate => a phosphatidate + CoA  (cytosol)
   Genes: BMW93_RS29690

3. phosphatidate phosphatase
   a phosphatidate + H2O => a 1,2-diacyl-sn-glycerol + phosphate  (cytosol)
   Genes: BMW93_RS09880

Genes: BMW93_RS09880, BMW93_RS33645, BMW93_RS29690

Subsystem: diacylglycerol and triacylglycerol biosynthesis